One subsystem of 1163739.3 (emmamglass/PATHGENN), a genome-scale metabolic model of Helicobacter pylori Shi417: 4 reactions and 7 genes.
The model file names no subsystems; reactions are grouped by the subsystem or pathway that their identifiers have in BiGG, VMH, KEGG or MetaCyc, so a group may be only a fragment of its pathway.
Gene identifiers with a prefix, such as hhr:HPSH417_06070, appear to be sequence matches in KEGG and can belong to other species.

1. ATP:carbamate phosphotransferase, EC 2.7.2.2
   Carbamate + ATP ⇌ ADP + Carbamoylphosphate  (cytosol)
   Genes: haxi:HAALTHF_04080n or hhr:HPSH417_06070 or hhr:HPSH417_04460

2. reduced ferredoxin:dinitrogen oxidoreductase (ATP-hydrolysing), EC 1.18.6.1
   N2 + 16 H2O + 16 ATP + 8 Reducedferredoxin ⇌ 16 ADP + 16 Phosphate + 2 NH3 + 6 H+ + 8 Oxidizedferredoxin + H2  (cytosol)
   Genes: pdu:PDUR_13315 or mvu:Metvu_0884

3. ethylnitronate:oxygen 2-oxidoreductase (nitrite-forming), EC 1.13.12.16
   Ethylnitronate + FMNH2 + O2 + H+ ⇌ FMN + Acetaldehyde + H2O + Nitrite  (cytosol)
   Genes: hhr:HPSH417_03745

4. ammonium-hydroxide:NADP+ oxidoreductase, EC 1.7.1.4
   Nitrite + 3 NADH + 4 H+ → NH4OH + H2O + 3 NAD  (cytosol)
   Genes: pca:Pcar_2879

Subsystem: Nitrogen metabolism